One subsystem of Model Exported from COBRA Toolbox (hongzhonglu/yeast_GEM_multi_omics_analysis), a genome-scale metabolic model of Saccharomyces cerevisiae S288C: 10 reactions and 8 genes.

reaction | equation | compartment | EC | gene rule | PMID
3,4-dihydroxy-2-butanone-4-phosphate synthase | D-ribulose 5-phosphate → 2-hydroxy-3-oxobutyl phosphate + formate + H+ | cytoplasm | - | RIB3 | -
riboflavin synthase | 2-hydroxy-3-oxobutyl phosphate + 5-amino-6-(D-ribitylamino)uracil → 6,7-dimethyl-8-(1-D-ribityl)lumazine + H+ + 2 H2O + phosphate | cytoplasm | - | RIB4 | -
riboflavin synthase | 2 6,7-dimethyl-8-(1-D-ribityl)lumazine + H+ → 5-amino-6-(D-ribitylamino)uracil + riboflavin | cytoplasm | - | RIB5 | -
riboflavin-5-phosphate phosphohydrolase | FMN + H2O ⇌ phosphate + riboflavin | cytoplasm | - | DIA3 | -
FMN adenylyltransferase | ATP + FMN + H+ → diphosphate + FAD | cytoplasm | - | FAD1 | -
GTP cyclohydrolase II | GTP + 3 H2O → 2,5-diamino-4-hydroxy-6-(5-phosphoribosylamino)pyrimidine + diphosphate + formate + 2 H+ | cytoplasm | - | RIB1 | -
2,5-diamino-6-ribosylamino-4(3H)-pyrimidinone 5'-phosphate reductase (NADPH) | 2,5-diamino-4-hydroxy-6-(5-phosphoribosylamino)pyrimidine + H+ + NADPH → 2,5-diamino-6-(5-phosphono)ribitylamino-4(3H)-pyrimidinone + NADP(+) | cytoplasm | - | RIB7 | -
2,5-diamino-6-ribitylamino-4(3H)-pyrimidinone 5'-phosphate deaminase | 2,5-diamino-6-(5-phosphono)ribitylamino-4(3H)-pyrimidinone + H+ + H2O → 5-amino-6-(5-phosphoribitylamino)uracil + ammonium | cytoplasm | - | RIB2 | -
pyrimidine phosphatase | 5-amino-6-(5-phosphoribitylamino)uracil + H2O → 5-amino-6-(D-ribitylamino)uracil + phosphate | cytoplasm | - | - | -
FMN adenylyltransferase | ATP + FMN + H+ → diphosphate + FAD | cytoplasm | - | FAD1 | -

Genes: RIB2, RIB7, RIB3, FAD1, RIB1, RIB4, RIB5, DIA3

Subsystem: Riboflavin metabolism